One subsystem of Lactobacillus plantarum strain Nizo2457 (Tjmoutinho/Lactobacillus), a genome-scale metabolic model of Lactiplantibacillus plantarum: 43 reactions and 44 genes.
The model file names no subsystems; reactions are grouped by the subsystem or pathway that their identifiers have in BiGG, VMH, KEGG or MetaCyc, so a group may be only a fragment of its pathway.

- ATP + CMP + H+ <=> ADP + CDP in the cytosol. ATP:CMP phosphotransferase (EC 2.7.4.14, 2.7.4.25), encoded by 1590_._239_._peg_._1483.
- CDP + trdrd => H2O + dCDP + trdox in the cytosol. 2'-Deoxycytidine diphosphate:oxidized-thioredoxin 2'-oxidoreductase (EC 1.17.4.1), encoded by (1590_._239_._peg_._1651 or 1590_._239_._peg_._1652 or 1590_._239_._peg_._3061) and (1590_._239_._peg_._1653 or 1590_._239_._peg_._3062) and (1590_._239_._peg_._1654 or 1590_._239_._peg_._2554).
- ATP + dCDP <=> ADP + dCTP in the cytosol. ATP:dCDP phosphotransferase (EC 2.7.4.6), encoded by 1590_._239_._peg_._983.
- ATP + H+ + dCMP <=> ADP + dCDP in the cytosol. ATP:dCMP phosphotransferase (EC 2.7.4.14, 2.7.4.25), encoded by 1590_._239_._peg_._1483.
- NADPH + H+ + trdox <=> NADP + trdrd in the cytosol. NADPH:oxidized-thioredoxin oxidoreductase (EC 1.6.4.5, 1.8.1.9), encoded by 1590_._239_._peg_._2625 or 1590_._239_._peg_._3128.
- CTP + trdrd => H2O + dCTP + trdox in the cytosol. 2'-Deoxyuridine 5'-triphosphate:oxydized-thioredoxin 2'-oxidoreductase (EC 1.17.4.2), encoded by 1590_._239_._peg_._2314.
- UTP + trdrd => H2O + dUTP + trdox in the cytosol. 2'-Deoxyuridine 5'-triphosphate:oxydized-thioredoxin 2'-oxidoreductase (EC 1.17.4.2), encoded by 1590_._239_._peg_._2314.
- ATP + dUDP <=> ADP + dUTP in the cytosol. ATP:dUDP phosphotransferase (EC 2.7.4.6), encoded by 1590_._239_._peg_._983.
- H2O + dUTP => PPi + 2 H+ + dUMP in the cytosol. dUTP nucleotidohydrolase (EC 3.6.1.19, 3.6.1.23), encoded by 1590_._239_._peg_._948 or 1590_._239_._peg_._1687.
- ATP + Deoxyuridine <=> ADP + H+ + dUMP in the cytosol. ATP:deoxyuridine 5'-phosphotransferase (EC 2.7.1.21), encoded by 1590_._239_._peg_._477.
- ATP + H+ + dUMP <=> ADP + dUDP in the cytosol. ATP:dUMP phosphotransferase (EC 2.7.4.4, 2.7.4.9), encoded by 1590_._239_._peg_._179.
- 5-10-Methylenetetrahydrofolate + dUMP => dTMP + Dihydrofolate in the cytosol. 5,10-Methylenetetrahydrofolate:dUMP C-methyltransferase (EC 2.1.1.45), encoded by 1590_._239_._peg_._1494.
- ATP + Thymidine <=> ADP + H+ + dTMP in the cytosol. ATP:thymidine 5'-phosphotransferase (EC 2.7.1.21), encoded by 1590_._239_._peg_._477.
- ATP + H+ + dTMP <=> ADP + dTDP in the cytosol. ATP:dTMP phosphotransferase (EC 2.7.4.12, 2.7.4.13, 2.7.4.9), encoded by 1590_._239_._peg_._3070.
- ATP + dTDP <=> ADP + TTP in the cytosol. ATP:dTDP phosphotransferase (EC 2.7.4.6), encoded by 1590_._239_._peg_._983.
- UDP + trdrd => H2O + dUDP + trdox in the cytosol. 2'-Deoxyuridine 5'-diphosphate:oxidized-thioredoxin 2'-oxidoreductase (EC 1.17.4.1), encoded by (1590_._239_._peg_._1651 or 1590_._239_._peg_._1652 or 1590_._239_._peg_._3061) and (1590_._239_._peg_._1653 or 1590_._239_._peg_._3062) and (1590_._239_._peg_._1654 or 1590_._239_._peg_._2554).
- ATP + CDP <=> ADP + CTP in the cytosol. ATP:CDP phosphotransferase (EC 2.7.4.6), encoded by 1590_._239_._peg_._983.
- ATP + NH3 + UTP <=> ADP + Phosphate + CTP + 2 H+ in the cytosol. UTP:ammonia ligase(ADP-forming) (EC 6.3.4.2), encoded by 1590_._239_._peg_._3222 or 1590_._239_._peg_._3141.
- H2O + H+ + dCMP => NH3 + dUMP in the cytosol. dCMP aminohydrolase (EC 3.5.4.12), encoded by 1590_._239_._peg_._1280.
- PRPP + Orotate => PPi + H+ + Orotidylic acid in the cytosol. Orotidine-5'-phosphate:diphosphate phospho-alpha-D-ribosyl-transferase (EC 2.4.2.10), encoded by 1590_._239_._peg_._2533 or 1590_._239_._peg_._2512.
- H+ + Orotidylic acid => CO2 + UMP in the cytosol. orotidine-5'-phosphate carboxy-lyase (UMP-forming) (EC 4.1.1.23), encoded by 1590_._239_._peg_._2532.
- GTP + Uridine <=> GDP + H+ + UMP in the cytosol. GTP:uridine 5'-phosphotransferase (EC 2.7.1.48), encoded by 1590_._239_._peg_._226.
- ATP + H+ + UMP <=> ADP + UDP in the cytosol. ATP:UMP phosphotransferase (EC 2.7.4.14, 2.7.4.22, 2.7.4.4), encoded by 1590_._239_._peg_._2927 or 1590_._239_._peg_._179.
- ATP + Uridine <=> ADP + H+ + UMP in the cytosol. ATP:uridine 5'-phosphotransferase (EC 2.7.1.48), encoded by 1590_._239_._peg_._226.
- ITP + Uridine <=> H+ + IDP + UMP in the cytosol. ITP:uridine 5'-phosphotransferase (EC 2.7.1.48), encoded by 1590_._239_._peg_._226.
- ITP + Cytidine <=> CMP + H+ + IDP in the cytosol. ITP:cytidine 5'-phosphotransferase (EC 2.7.1.48), encoded by 1590_._239_._peg_._1483.
- H2O + S-Dihydroorotate <=> H+ + N-Carbamoyl-L-aspartate in the cytosol. (S)-Dihydroorotate amidohydrolase (EC 3.5.2.3), encoded by 1590_._239_._peg_._2528.
- GTP + Cytidine <=> GDP + CMP + H+ in the cytosol. GTP:cytidine 5'-phosphotransferase (EC 2.7.1.-, 2.7.1.48), encoded by 1590_._239_._peg_._226.
- H2O + 2',3'-Cyclic CMP => H+ + 3'-CMP in the cytosol. 2',3'-Cyclic CMP 3'-nucleotidohydrolase (EC 3.1.4.16), encoded by 1590_._239_._peg_._1681.
- NAD + Hydrouracil <=> NADH + H+ + Uracil in the cytosol. 5,6-Dihydrouracil:NAD+ oxidoreductase (EC 1.3.1.1), encoded by 1590_._239_._peg_._1368.
- Uracil + ribose-5-phosphate => H2O + Pseudouridine 5'-phosphate in the cytosol. uracil hydro-lyase (adding D-ribose 5-phosphate;pseudouridine-5'-phosphate-forming) (EC 3.2.-.-, 4.2.1.70), encoded by 1590_._239_._peg_._1478 and 1590_._239_._peg_._30 and 1590_._239_._peg_._866.
- Uracil + PRPP => PPi + H+ + UMP in the cytosol. UMP:diphosphate phospho-alpha-D-ribosyltransferase (EC 2.4.2.9), encoded by (1590_._239_._peg_._2526 or 1590_._239_._peg_._29) and 1590_._239_._peg_._472.
- Phosphate + Uridine <=> Uracil + Ribose 1-phosphate in the cytosol. Uridine:phosphate alpha-D-ribosyltransferase (EC 2.4.2.2, 2.4.2.3), encoded by 1590_._239_._peg_._2008.
- H2O + 2',3'-Cyclic UMP => H+ + 3'-UMP in the cytosol. 2',3'-Cyclic UMP 3'-nucleotidohydrolase (EC 3.1.4.16), encoded by 1590_._239_._peg_._1681.
- H2O + 2 ATP + L-Glutamine + H2CO3 => 2 ADP + Phosphate + L-Glutamate + 2 H+ + Carbamoylphosphate in the cytosol. hydrogen-carbonate:L-glutamine amido-ligase (ADP-forming, carbamate-phosphorylating) (EC 6.3.5.5), encoded by (1590_._239_._peg_._2529 or 1590_._239_._peg_._28 or 1590_._239_._peg_._3195) and (1590_._239_._peg_._2530 or 1590_._239_._peg_._27 or 1590_._239_._peg_._3196).
- L-Aspartate + Carbamoylphosphate => Phosphate + H+ + N-Carbamoyl-L-aspartate in the cytosol. Carbamoyl-phosphate:L-aspartate carbamoyltransferase (EC 2.1.3.2), encoded by 1590_._239_._peg_._2527.
- ATP + Cytidine <=> ADP + CMP + H+ in the cytosol. ATP:cytidine 5'-phosphotransferase (EC 2.7.1.-, 2.7.1.213, 2.7.1.48), encoded by 1590_._239_._peg_._226.
- H2O + H+ + Deoxycytidine => NH3 + Deoxyuridine in the cytosol. Deoxycytidine aminohydrolase (EC 3.5.4.14, 3.5.4.5), encoded by 1590_._239_._peg_._191.
- H2O + H+ + Cytidine => NH3 + Uridine in the cytosol. Cytidine aminohydrolase (EC 3.5.4.5), encoded by 1590_._239_._peg_._191.
- NAD + Dihydrothymine <=> NADH + H+ + Thymine in the cytosol. 5,6-Dihydrothymine:NAD+ oxidoreductase (EC 1.3.1.1), encoded by 1590_._239_._peg_._1368.
- ATP + UDP <=> ADP + UTP in the cytosol. ATP:UDP phosphotransferase (EC 2.7.4.6), encoded by 1590_._239_._peg_._983.
- H2O + ATP + L-Glutamine + UTP => ADP + Phosphate + L-Glutamate + CTP + 2 H+ in the cytosol. UTP:L-glutamine amido-ligase (ADP-forming) (EC 6.3.4.2), encoded by 1590_._239_._peg_._3222 or 1590_._239_._peg_._3141.
- UTP + Cytidine <=> UDP + CMP + H+ in the cytosol. UTP:cytidine 5'-phosphotransferase (EC 2.7.1.48), encoded by 1590_._239_._peg_._226.

Genes: 1590_._239_._peg_._1483, 1590_._239_._peg_._983, 1590_._239_._peg_._2314, 1590_._239_._peg_._2532, 1590_._239_._peg_._1280, 1590_._239_._peg_._2533, 1590_._239_._peg_._2512, 1590_._239_._peg_._2528, 1590_._239_._peg_._226, 1590_._239_._peg_._1681, 1590_._239_._peg_._477, 1590_._239_._peg_._1368, 1590_._239_._peg_._1478, 1590_._239_._peg_._30, 1590_._239_._peg_._866, 1590_._239_._peg_._2526, 1590_._239_._peg_._29, 1590_._239_._peg_._472, 1590_._239_._peg_._3222, 1590_._239_._peg_._3141, 1590_._239_._peg_._2527, 1590_._239_._peg_._2529, 1590_._239_._peg_._28, 1590_._239_._peg_._3195, 1590_._239_._peg_._2530, 1590_._239_._peg_._27, 1590_._239_._peg_._3196, 1590_._239_._peg_._2008, 1590_._239_._peg_._179, 1590_._239_._peg_._191, 1590_._239_._peg_._1651, 1590_._239_._peg_._1652, 1590_._239_._peg_._3061, 1590_._239_._peg_._1653, 1590_._239_._peg_._3062, 1590_._239_._peg_._1654, 1590_._239_._peg_._2554, 1590_._239_._peg_._2927, 1590_._239_._peg_._948, 1590_._239_._peg_._1687, 1590_._239_._peg_._3070, 1590_._239_._peg_._2625, 1590_._239_._peg_._3128, 1590_._239_._peg_._1494

Subsystem: Pyrimidine metabolism